Organism: Saccharomyces cerevisiae
Category: Metabolic

## Steps
1. Hydrogen Ion + Glycerone phosphate + NADPH => NADP + Glycerol 3-phosphate
2. (2E)-Hexadecenoyl-CoA + Glycerol 3-phosphate => Coenzyme A + 1-palmitoylglycerol 3-phosphate; catalysed by Glycerol-3-phosphate O-acyltransferase (GPT2, SCT1)
3. Palmityl-CoA + 1-palmitoylglycerol 3-phosphate => Coenzyme A + PA(10:0/20:1(11Z)); catalysed by oleoyl-CoA: lysophosphatidate acyltransferase (LOA1, ALE1, TGL4, SLC1, TGL5)
4. Transport: PA(10:0/20:1(11Z)) [Mitochondrial Outer Membrane] => PA(10:0/20:1(11Z)) [Inner Membrane]; transporter: Ups1/Mdm35p heterodimer (UPS1, MDM35)
5. Transport: PA(10:0/20:1(11Z)) [Endoplasmic Reticulum] => PA(10:0/20:1(11Z)) [Mitochondrial Outer Membrane]; transporter: ERMES COMPLEX (MMM1, MDM12, MDM10, MDM34)
6. Cytidine triphosphate + PA(10:0/20:1(11Z)) + Hydrogen Ion => CDP-DG(10:0/20:1(11Z)) + Pyrophosphate; catalysed by Phosphatidate cytidylyltransferase (CDS1, TAM41); EC 2.7.7.41
7. CDP-DG(10:0/20:1(11Z)) + Glycerol 3-phosphate => Cytidine monophosphate + PGP(10:0/20:1(11Z)) + Hydrogen Ion; catalysed by CDP-diacylglycerol--glycerol-3-phosphate 3-phosphatidyltransferase (PGS1); EC 2.7.8.5
8. Water + PGP(10:0/20:1(11Z)) => PG(10:0/20:1(11Z)) + Phosphate; catalysed by Phosphatidylglycerophosphatase GEP4, mitochondrial (GEP4); EC 3.1.3.27
9. PG(10:0/20:1(11Z)) + CDP-DG(20:1(13Z)/22:1(9Z)) => Cytidine monophosphate + CL(10:0/20:1(11Z)/20:1(13Z)/22:1(9Z)) + Hydrogen Ion; catalysed by Cardiolipin synthase (CMP-forming) (CRD1); EC 2.7.8.41
10. CL(10:0/20:1(11Z)/20:1(13Z)/22:1(9Z)) => CL(10:0/20:1(11Z)/20:1(13Z)/22:1(9Z)) (the change is not specified)
11. CL(10:0/20:1(11Z)/20:1(13Z)/22:1(9Z)) => 1-MLCL(0:0/16:0/16:0/16:0); catalysed by lipase Cldp1 (CENPK1137D_3078)
12. 1-MLCL(0:0/16:0/16:0/16:0) => 2-MLCL(16:0/16:0/16:0/0:0)
13. 2-MLCL(16:0/16:0/16:0/0:0) => 2-MLCL(16:0/16:0/16:0/0:0) (the change is not specified)
14. 2-MLCL(16:0/16:0/16:0/0:0) => CL(10:0/20:1(11Z)/20:1(13Z)/22:1(9Z)); catalysed by transacylase Taz1p (CENPK1137D_1833)

## Proteins
Glycerol-3-phosphate O-acyltransferase 2 (GPT2, P36148); Glycerol-3-phosphate O-acyltransferase 1 (SCT1, P32784); acyl-CoA:lyso-phospholipid acyltransferase (ALE1, Q08548); Probable 1-acyl-sn-glycerol-3-phosphate acyltransferase (SLC1, P33333); Lipase 4 (TGL4, P36165); Lysophosphatidic acid:oleoyl-CoA acyltransferase 1 (LOA1, Q06508); Lipase 5 (TGL5, Q12043); CDP-diacylglycerol--glycerol-3-phosphate 3-phosphatidyltransferase (PGS1, P25578); Phosphatidate cytidylyltransferase, mitochondrial (TAM41, P53230); Phosphatidylglycerophosphatase GEP4, mitochondrial (GEP4, P38812); Protein UPS1, mitochondrial (UPS1, Q05776); Mitochondrial distribution and morphology protein 34 (MDM34, P53083); Phosphatidate cytidylyltransferase (CDS1, P38221); Mitochondrial distribution and morphology protein 35 (MDM35, O60200); Maintenance of mitochondrial morphology protein 1 (MMM1, P41800); Mitochondrial distribution and morphology protein 10 (MDM10, P18409); Mitochondrial distribution and morphology protein 12 (MDM12, Q92328); Cardiolipin synthase (CMP-forming) (CRD1, Q07560); lipase Cldp1 (CENPK1137D_3078, N1P9W4); transacylase Taz1p (CENPK1137D_1833, N1NWI7)

## Metabolites
(2E)-Hexadecenoyl-CoA; 1-MLCL(0:0/16:0/16:0/16:0); 1-palmitoylglycerol 3-phosphate; 2-MLCL(16:0/16:0/16:0/0:0); CDP-DG(10:0/20:1(11Z)); CDP-DG(20:1(13Z)/22:1(9Z)); CL(10:0/20:1(11Z)/20:1(13Z)/22:1(9Z)); Coenzyme A; Cytidine monophosphate; Cytidine triphosphate; Glycerol 3-phosphate; Glycerone phosphate; Hydrogen Ion; NADP; NADPH; PA(10:0/20:1(11Z)); PG(10:0/20:1(11Z)); PGP(10:0/20:1(11Z)); Palmityl-CoA; Phosphate; Pyrophosphate; Water

## Summary
The biosynthesis of cardiolipin (CL) begins in the endoplasmic reticulum. Glycerone phosphate interacts with an NADPH resulting in the release of NADP and glycerol 3-phosphate. Glycerol 3-phosphate reacts with glycerol-3-phosphate O-acyltransferase resulting in the release of 1-acyl-sn-glycerol 3-phosphate (lysophosphatidic acid or LysoPA). The resulting compound reacts with an acyl-CoA via lysophosphatidate acyltransferase, resulting in the release of a phosphatidic acid (PA or 1,2-diacyl-sn-glycerol 3-phosphate). Phosphatidic acid is transported to the mitochondrial outer membrane. Once in, it gets transported into the mitochondrial inner membrane. The phosphatidic acid reacts with cytidine triphosphate through a phosphatidate cytidyltransferase resulting in the release of a CDP-diacylglycerol (CDP-DG). The resulting compound reacts with a glycerol 3-phosphate through a CDP-diacylglycerol-glycerol-3-phosphate 3-phosphatidyltransferase resulting in the release of cytidine monophosphate and phosphatidylglycerophosphate (PGP). PGP reacts with phosphatidylglycerophosphatase GEP4 resulting in the release of phosphatidylglycerol (PG). PG reacts with a CDP-DG through a cardiolipin synthase resulting in the release of CL and cytidine monophosphate. Cardiolipin remodelling begins with the removal of an acyl chain to form 1-monolysocardiolipin (1-MLCL) via the lipase Cld1p. This is followed by the enzyme Taz1p transferring an acyl chain from a phospholipid (e.g. phosphatidylcholine) to reform cardiolipin.

Pathway: Cardiolipin Biosynthesis CL(10:0/20:1(11Z)/20:1(13Z)/22:1(9Z)) (SMP0005040, PW005838)